AGORA2 Turicibacter sp H121: Propanoate metabolism
Organism: Turicibacter sp H121
3 reactions and 3 genes.

reaction | equation | compartment | EC | gene rule | PMID
OBTFL: 2-Oxobutanoate formate lyase | 2-Oxobutanoate + CoA -> Formate + Propanoyl-CoA | cytosol | 2.3.1.54 | AT726_RS05715 | -
PTA2: Phosphate acetyltransferase | phosphate + Propanoyl-CoA -> CoA + Propanoyl phosphate | cytosol | 2.3.1.8 | AT726_RS05650 | -
PPAKr: Propionate kinase | ADP + Propanoyl phosphate <-> ATP + Propionate | cytosol | 2.7.2.1 | AT726_RS02790 | -